Pathway: Taurine and hypotaurine metabolism - Burkholderia pseudomallei K96243
KEGG pathway bps00430
Organism: Burkholderia pseudomallei K96243 (Prokaryotes > Bacteria > Betaproteobacteria > Burkholderia)
The steps and any description are KEGG's general ones. This genome's genes are matched to them by orthology.
Class: Metabolism > Metabolism of other amino acids

[Phosphate acetyltransferase-acetate kinase pathway, acetyl-CoA => acetate (module M00579, complete in this genome)]
1) Acetyl-CoA <=> Acetyl phosphate. Acetyl-CoA + Orthophosphate <=> CoA + Acetyl phosphate (R00230, EC 2.3.1.8). Catalysed by phosphate acetyltransferase: BPSS1955.
2) Acetyl phosphate <=> Acetate. ATP + Acetate <=> ADP + Acetyl phosphate (R00315, EC 2.7.2.1). Catalysed by acetate kinase: BPSS1956.

[Further reactions]
Taurine => 5-L-Glutamyl-taurine. (5-L-Glutamyl)-peptide + Taurine <=> Peptide + 5-L-Glutamyl-taurine (R01687, EC 2.3.2.2). Catalysed by gamma-glutamyltranspeptidase / glutathione hydrolase: BPSL0692, BPSL0416, BPSS1288.
Taurine => Aminoacetaldehyde + Sulfite. Taurine + 2-Oxoglutarate + Oxygen <=> Sulfite + Aminoacetaldehyde + Succinate + CO2 (R05320, EC 1.14.11.17). Catalysed by taurine dioxygenase: tauD (BPSS1575).
L-Alanine <=> Pyruvate. L-Alanine + NAD+ + H2O <=> Pyruvate + Ammonia + NADH + H+ (R00396, EC 1.4.1.1). Catalysed by alanine dehydrogenase: ald (BPSS1090).

[Modules complete in this genome]
Phosphate acetyltransferase-acetate kinase pathway, acetyl-CoA => acetate (M00579)
